AGORA2 Haemophilus parahaemolyticus G321: Glycolysis/gluconeogenesis
Organism: Haemophilus parahaemolyticus G321
19 reactions and 16 genes.
Reactions are grouped by the subsystem they have in other AGORA2 strains.

reaction | equation | compartment | EC | gene rule | PMID
ACS: Acetyl Coenzyme A Synthetase | Acetate + ATP + Coenzyme A -> Acetyl-CoA + AMP + Diphosphate | cytoplasm | 6.2.1.1 | - | -
PDHbr: pyruvate dehydrogenase (dihydrolipoamide) reversible | S-Acetyldihydrolipoamide + Coenzyme A <-> Acetyl-CoA + dihydrolipoamide | cytoplasm | 2.3.1.12 | BN1185_RS00195 | -
PDHc: pyruvate dehydrogenase (dihydrolipoamide dehydrogenase) | dihydrolipoamide + Nicotinamide adenine dinucleotide -> proton + lipoamide + Nicotinamide adenine dinucleotide - reduced | cytoplasm | 1.8.1.4 | BN1185_RS00200 or BN1185_RS00200 | -
ALCD2x: alcohol dehydrogenase (ethanol) | Ethanol + Nicotinamide adenine dinucleotide <-> Acetaldehyde + proton + Nicotinamide adenine dinucleotide - reduced | cytoplasm | 1.1.1.1, 1.1.1.71 | BN1185_RS07810 | -
ENO: Enolase | D-Glycerate 2-phosphate <-> Water + Phosphoenolpyruvate | cytoplasm | 4.2.1.11 | BN1185_RS04055 | -
PYK: Pyruvate Kinase | ADP + proton + Phosphoenolpyruvate -> ATP + Pyruvate | cytoplasm | 2.7.1.40 | BN1185_RS02810 | -
LDH_L: L-Lactate Dehydrogenase | L-lactate + Nicotinamide adenine dinucleotide <-> proton + Nicotinamide adenine dinucleotide - reduced + Pyruvate | cytoplasm | 1.1.1.27 | - | -
FRUK: fructose-1-phosphate kinase | ATP + D-Fructose 1-phosphate -> ADP + D-Fructose 1,6-bisphosphate + proton | cytoplasm | 2.7.1.56 | unknown gene and BN1185_RS05775 | -
FBA: Fructose-Bisphosphate Aldolase | D-Fructose 1,6-bisphosphate <-> Dihydroxyacetone phosphate + Glyceraldehyde 3-phosphate | cytoplasm | 4.1.2.13 | BN1185_RS09040 | -
TPI: Triose-Phosphate Isomerase | Dihydroxyacetone phosphate <-> Glyceraldehyde 3-phosphate | cytoplasm | 5.3.1.1 | BN1185_RS07310 | -
GAPD: Glyceraldehyde-3-Phosphate Dehydrogenase | Glyceraldehyde 3-phosphate + Nicotinamide adenine dinucleotide + hydrogenphosphate <-> 3-Phospho-D-glyceroyl phosphate + proton + Nicotinamide adenine dinucleotide - reduced | cytoplasm | 1.2.1.12, 1.2.1.59 | BN1185_RS02530 | -
PGK: Phosphoglycerate Kinase | 3-Phospho-D-glycerate + ATP <-> 3-Phospho-D-glyceroyl phosphate + ADP | cytoplasm | 2.7.2.3 | BN1185_RS09045 | -
FBP: Fructose-Bisphosphatase | D-Fructose 1,6-bisphosphate + Water -> D-Fructose 6-phosphate + hydrogenphosphate | cytoplasm | 3.1.3.11 | BN1185_RS01140 or BN1185_RS03730 | -
PFK: Phosphofructokinase | ATP + D-Fructose 6-phosphate -> ADP + D-Fructose 1,6-bisphosphate + proton | cytoplasm | 2.7.1.11 | BN1185_RS01935 | -
PGI: Glucose-6-Phosphate Isomerase | D-Glucose 6-phosphate <-> D-Fructose 6-phosphate | cytoplasm | 5.3.1.9 | - | -
GALM1r: aldose 1-epimerase (glucose), reversible | beta D-glucose <-> D-glucose | cytoplasm | 5.1.3.3 | BN1185_RS08300 or BN1185_RS02370 | -
HEX1: Hexokinase (D-Glucose:ATP) | ATP + D-glucose -> ADP + D-Glucose 6-phosphate + proton | cytoplasm | 2.7.1.1, 2.7.1.2 | - | -
PFK_2: Phosphofructokinase | ATP + D-Tagatose 6-phosphate -> ADP + proton + D-Tagatose 1,6-biphosphate | cytoplasm | 2.7.1.11 | (unknown gene and BN1185_RS05775) or BN1185_RS01935 | -
PGM: Phosphoglycerate Mutase | D-Glycerate 2-phosphate <-> 3-Phospho-D-glycerate | cytoplasm | 5.4.2.1, 5.4.2.11, 5.4.2.12 | BN1185_RS04235 | -